Tryptophan metabolism - Acinetobacter baumannii MDR-ZJ06
KEGG pathway abz00380
Organism: Acinetobacter baumannii MDR-ZJ06 (Prokaryotes > Bacteria > other Gammaproteobacteria > Acinetobacter)
Genes are placed on KEGG's reference pathway by orthology. The organism may not use every step.
Class: Metabolism > Amino acid metabolism

## Reactions
  L-Formylkynurenine => L-Kynurenine. L-Formylkynurenine + H2O <=> Formate + L-Kynurenine (R01959, EC 3.5.1.9). Catalysed by arylformamidase: ABZJ_02255.
  3-Hydroxy-L-kynurenine => 3-Hydroxyanthranilate. 3-Hydroxy-L-kynurenine + H2O <=> 3-Hydroxyanthranilate + L-Alanine (R02668, EC 3.7.1.3). Catalysed by kynureninase: kynU (ABZJ_02257).
  3-Hydroxyanthranilate => Cinnavalininate. 2 3-Hydroxyanthranilate + 4 Oxygen <=> Cinnavalininate + 2 Superoxide + 2 Hydrogen peroxide + 2 H+ (R02670, EC 1.11.1.21, 1.11.1.6). Catalysed by catalase: ABZJ_01518, ABZJ_02116, ABZJ_01586; catalase-peroxidase: ABZJ_00448.
  Indole-3-acetaldehyde => Indole-3-acetate. Indole-3-acetaldehyde + NAD+ + H2O <=> Indole-3-acetate + NADH + H+ (R02678, EC 1.2.1.3). Catalysed by aldehyde dehydrogenase (NAD+): ABZJ_02803.
  (Indol-3-yl)acetamide => Indole-3-acetate. (Indol-3-yl)acetamide + H2O <=> Indole-3-acetate + Ammonia (R03096, EC 3.5.1.4, 3.5.1.-). Catalysed by amidase: ABZJ_02157; indoleacetamide hydrolase: iaaH (ABZJ_02030).
  L-Formylkynurenine => Formylanthranilate. L-Formylkynurenine + H2O <=> Formylanthranilate + L-Alanine (R03936, EC 3.7.1.3). Catalysed by kynureninase: kynU.
  Formylanthranilate => Anthranilate. Formylanthranilate + H2O <=> Formate + Anthranilate (R00988, EC 3.5.1.9). Catalysed by arylformamidase: ABZJ_02255.
  L-Kynurenine => Anthranilate. L-Kynurenine + H2O <=> Anthranilate + L-Alanine (R00987, EC 3.7.1.3). Catalysed by kynureninase: kynU.
  2-Oxoadipate => Glutaryl-CoA. 2-Oxoadipate + CoA + NAD+ <=> Glutaryl-CoA + CO2 + NADH + H+ (R01933, EC 1.2.1.-). Catalysed by dihydrolipoyl dehydrogenase: ABZJ_03369, lpdA (ABZJ_01903), lpdA (ABZJ_03132); 2-oxoglutarate dehydrogenase E2 component (dihydrolipoamide succinyltransferase): odhB (ABZJ_03133).
  Glutaryl-CoA => Crotonoyl-CoA. Glutaryl-CoA + Electron-transferring flavoprotein <=> Crotonoyl-CoA + Reduced electron-transferring flavoprotein + CO2 (R02488, EC 1.3.8.6). Catalysed by glutaryl-CoA dehydrogenase: ABZJ_00695.
  Crotonoyl-CoA => (S)-3-Hydroxybutanoyl-CoA. (S)-3-Hydroxybutanoyl-CoA <=> Crotonoyl-CoA + H2O (R03026, EC 4.2.1.17). Catalysed by enoyl-CoA hydratase: ABZJ_01503, ABZJ_00135, ABZJ_01555; 3-hydroxyacyl-CoA dehydrogenase / enoyl-CoA hydratase / 3-hydroxybutyryl-CoA epimerase: ABZJ_03286; 3-hydroxyacyl-CoA dehydrogenase / enoyl-CoA hydratase / 3-hydroxybutyryl-CoA epimerase / enoyl-CoA isomerase: fadB (ABZJ_00349).
  (S)-3-Hydroxybutanoyl-CoA => Acetoacetyl-CoA. (S)-3-Hydroxybutanoyl-CoA + NAD+ <=> Acetoacetyl-CoA + NADH + H+ (R01975, EC 1.1.1.35). Catalysed by 3-hydroxyacyl-CoA dehydrogenase / enoyl-CoA hydratase / 3-hydroxybutyryl-CoA epimerase: ABZJ_03286; 3-hydroxyacyl-CoA dehydrogenase / enoyl-CoA hydratase / 3-hydroxybutyryl-CoA epimerase / enoyl-CoA isomerase: fadB.
  Acetoacetyl-CoA => Acetyl-CoA. 2 Acetyl-CoA <=> CoA + Acetoacetyl-CoA (R00238, EC 2.3.1.9). Catalysed by acetyl-CoA C-acetyltransferase: ABZJ_03275, ABZJ_03285, ABZJ_02407, ABZJ_01934.
  5-Hydroxy-N-formylkynurenine => 5-Hydroxykynurenine. 5-Hydroxy-N-formylkynurenine + H2O <=> 5-Hydroxykynurenine + Formate (R04911, EC 3.5.1.9). Catalysed by arylformamidase: ABZJ_02255.
  5-Hydroxyindoleacetaldehyde => 5-Hydroxyindoleacetate. 5-Hydroxyindoleacetaldehyde + NAD+ + H2O <=> 5-Hydroxyindoleacetate + H+ + NADH (R04903, EC 1.2.1.3). Catalysed by aldehyde dehydrogenase (NAD+): ABZJ_02803.
